Cardiolipin Biosynthesis CL(a-13:0/a-13:0/i-21:0/i-20:0) (SMP0043927, PW044831)

Organism: Homo sapiens
Category: Disease

Steps
1. NADH + Dihydroxyacetone phosphate + Hydrogen Ion => NAD + Glycerol 3-phosphate; catalyst: Glycerol-3-phosphate dehydrogenase [NAD(+)], cytoplasmic (GPD1)
2. Anteisotridecanoyl-CoA + Glycerol 3-phosphate => Coenzyme A + LPA(a-13:0/0:0); catalyst: Glycerol-3-phosphate acyltransferase 1, mitochondrial (GPAM)
3. Anteisotridecanoyl-CoA + LPA(a-13:0/0:0) => Coenzyme A + PA(a-13:0/a-13:0); catalyst: 1-acyl-sn-glycerol-3-phosphate acyltransferase epsilon (AGPAT5)
4. Cytidine triphosphate + PA(a-13:0/a-13:0) => CDP-DG(a-13:0/a-13:0) + Pyrophosphate; catalyst: Phosphatidate cytidylyltransferase 2 (CDS2); EC 2.7.7.41
5. CDP-DG(a-13:0/a-13:0) + Glycerol 3-phosphate => Cytidine monophosphate + PGP(a-13:0/a-13:0); catalyst: CDP-diacylglycerol--glycerol-3-phosphate 3-phosphatidyltransferase, mitochondrial (PGS1); EC 2.7.8.5
6. Water + PGP(a-13:0/a-13:0) => Phosphate + PG(a-13:0/a-13:0); catalyst: Phosphatidylglycerophosphatase and protein-tyrosine phosphatase 1 (PTPMT1)
7. CDP-DG(i-21:0/i-20:0) + PG(a-13:0/a-13:0) => Cytidine monophosphate + CL(a-13:0/a-13:0/i-21:0/i-20:0); catalyst: Cardiolipin synthase (CRLS1)

Linked pathways
Glycolysis via Dihydroxyacetone phosphate

Proteins
Phosphatidate cytidylyltransferase 2 (CDS2, O95674); Cardiolipin synthase (CRLS1, Q9UJA2); CDP-diacylglycerol--glycerol-3-phosphate 3-phosphatidyltransferase, mitochondrial (PGS1, Q32NB8); Glycerol-3-phosphate acyltransferase 1, mitochondrial (GPAM, Q9HCL2); Glycerol-3-phosphate dehydrogenase [NAD(+)], cytoplasmic (GPD1, P21695); Phosphatidylglycerophosphatase and protein-tyrosine phosphatase 1 (PTPMT1, Q8WUK0); 1-acyl-sn-glycerol-3-phosphate acyltransferase epsilon (AGPAT5, Q9NUQ2)

Metabolites
Anteisotridecanoyl-CoA; CDP-DG(a-13:0/a-13:0); CDP-DG(i-21:0/i-20:0); CL(a-13:0/a-13:0/i-21:0/i-20:0); Coenzyme A; Cytidine monophosphate; Cytidine triphosphate; Dihydroxyacetone phosphate; Glycerol 3-phosphate; Hydrogen Ion; LPA(a-13:0/0:0); NAD; NADH; PA(a-13:0/a-13:0); PG(a-13:0/a-13:0); PGP(a-13:0/a-13:0); Phosphate; Pyrophosphate; Water

Description
Cardiolipin (CL) is an important component of the inner mitochondrial membrane where it constitutes about 20% of the total lipid composition. It is essential for the optimal function of numerous enzymes that are involved in mitochondrial energy metabolism. (Wikipedia) Cardiolipin biosynthesis occurs mainly in the mitochondria, but there also exists an alternative synthesis route for CDP-diacylglycerol that takes place in the endoplasmic reticulum. This second route may supplement this pathway. All membrane-localized enzymes are coloured dark green in the image. First, dihydroxyacetone phosphate (or glycerone phosphate) from glycolysis is used by the cytosolic enzyme glycerol-3-phosphate dehydrogenase [NAD(+)] to synthesize sn-glycerol 3-phosphate. Second, the mitochondrial outer membrane enzyme glycerol-3-phosphate acyltransferase esterifies an acyl-group to the sn-1 position of sn-glycerol 3-phosphate to form 1-acyl-sn-glycerol 3-phosphate (lysophosphatidic acid or LPA). Third, the enzyme 1-acyl-sn-glycerol-3-phosphate acyltransferase converts LPA into phosphatidic acid (PA or 1,2-diacyl-sn-glycerol 3-phosphate) by esterifying an acyl-group to the sn-2 position of the glycerol backbone. PA is then transferred to the inner mitochondrial membrane to continue cardiolipin synthesis. Fourth, magnesium-dependent phosphatidate cytidylyltransferase catalyzes the conversion of PA into CDP-diacylglycerol. Fifth, CDP-diacylglycerol--glycerol-3-phosphate 3-phosphatidyltransferase synthesizes phosphatidylglycerophosphate (PGP). Sixth, phosphatidylglycerophosphatase and protein-tyrosine phosphatase dephosphorylates PGP to form phosphatidylglycerol (PG). Last, cardiolipin synthase catalyzes the synthesis of cardiolipin by transferring a phosphatidyl group from a second CDP-diacylglycerol to PG. It requires a divalent metal cation cofactor. Newly synthesized cardiolipins undergo remodeling, a process carried out by the enzyme tafazzin. A mutated tafazzin gene disrupts this post-synthetic remodeling and causes Barth syndrome (BTHS), an X-linked human disease (PMID: 16973164). BTHS patients seem to lack acyl specificity and consequently, many potential cardiolipin species can exist (PMID: 16226238).

References
PMID 16678169, PMID 21173190, PMID 22409430, PMID 18238778, PMID 16460752, PMID 24549054, PMID 7772607, PMID 14702039, PMID 17974005